Reactions with no subsystem in an organism or community that the file does not name
Subsystem of NT5013 (franciscozorrilla/melanie_screen_GEMs), a genome-scale metabolic model of an organism or community that the file does not name. It holds 18 reactions and 9 genes.

- NADP+ + Butanol => Butanal + H+ + NADPH in the cytosol. Alcohol dehydrogenase (butanol) NADP depnedent (EC 1.1.1, 1.1.1.-, 1.1.1.1), encoded by NZ_CABKNR010000011_1_853.
- Arsenate + Reduced thioredoxin => Arsenite + H2O + Oxidized thioredoxin in the cytosol. Arsenate reductase (thioredoxin) (EC 1.20.4.4), no gene assigned.
- L-Homocysteine + L-Serine => H2O + L Cystathionine in the cytosol. Cystathionine b synthase, no gene assigned.
- H2O + L Cystathionine => 2-Oxobutanoate + L-Cysteine + Ammonium in the cytosol. Cystathionine g lyase, encoded by NZ_CABKNR010000016_1_244.
- 2 Reduced glutathione + S-Sulfo-L-cysteine <=> L-Cysteine + Oxidized glutathione + H+ + Sulfite in the cytosol. SCYSSL, no gene assigned.
- 0.000215957 10-Formyltetrahydrofolate + 0.497466 L-Alanine + 0.000215957 S-Adenosyl-L-methionine + 0.286451 L-Arginine + 0.233442 L-Asparagine + 0.233442 L-Aspartate + 52.4155 ATP + 0.00504062 Calcium + 0.00504062 Chloride + 0.000557809 CoA + 9.68419e-05 Co2+ + 0.129292 CTP + 0.000686609 Cu2+ + 0.0886878 L-Cysteine + 0.0253397 DATP + 0.0261638 DCTP + 0.0261638 DGTP + 0.0253397 DTTP + 0.000215957 FAD + 0.00650293 Fe2+ + 0.00756142 Fe3+ + 0.254849 L-Glutamine + 0.254849 L-Glutamate + 0.59329 Glycine + 0.208303 GTP + 47.0666 H2O + 0.0917461 L-Histidine + 0.281354 L-Isoleucine + 0.189029 Potassium + 0.436303 L-Leucine + 0.332324 L-Lysine + 0.148832 L-Methionine + 0.00840103 Magnesium + 0.000215957 5,10-Methylenetetrahydrofolate + 0.000669178 Mn2+ + 9.68419e-05 Menaquinol 8 + 0.00177318 NAD+ + 0.000432883 NADP+ + 0.179414 L-Phenylalanine + 0.214074 L-Proline + 0.000215957 Pyridoxal 5'-phosphate + 0.000215957 Riboflavin + 0.208977 L-Serine + 0.004201 Sulfate + 0.000215957 5,6,7,8-Tetrahydrofolate + 0.000215957 Thiamine diphosphate + 0.245675 L-Threonine + 0.0550478 L-Tryptophan + 0.133541 L-Tyrosine + 0.0968419 Undecaprenyl-diphospho-N-acetylmuramoyl-(N-acetylglucosamine)-L-ala-D-glu-meso-2,6-diaminopimeloyl-D-ala-D-ala + 0.139553 UTP + 0.409798 L-Valine + 0.000330231 Zinc => 52.2462 ADP + 52.2462 H+ + 52.242 Phosphate + 0.749462 Diphosphate in the cytosol. Biomass reaction, no gene assigned.
- (S)-3-Hydroxydodecanoyl-CoA <=> H2O + Trans Dodec 2 enoyl CoA in the cytosol. 3 hydroxyacyl CoA dehydratase  3 hydroxydodecanoyl CoA, encoded by NZ_CABKNR010000016_1_188.
- H+ + NADPH + Flavodoxin (oxidized) - obsolete => NADP+ + Flavodoxin (reduced) - obsolete in the cytosol. Flavodoxin reductase (NADPH) (EC 1.19.1.1, 1.19.1.), no gene assigned.
- H+ + NADH + 2 NADP+ + Ferredoxin (reduced form 4:2) => NAD+ + 2 NADPH + Ferredoxin (oxidized form 4:2) in the cytosol. Ferredoxin : nadp reductase, encoded by NZ_CABKNR010000011_1_103.
- Acetoacetyl-CoA + H+ + NADH <=> NAD+ + S 3 Hydroxybutyryl CoA in the cytosol. 3 hydroxyacyl CoA dehydrogenase  acetoacetyl CoA, encoded by NZ_CABKNR010000016_1_187.
- S 3 Hydroxybutyryl CoA <=> Crotonoyl-CoA + H2O in the cytosol. 3 hydroxyacyl CoA dehydratase  3 hydroxybutanoyl CoA, encoded by NZ_CABKNR010000016_1_188.
- (S)-2-Acetolactate + H+ + NADPH => (R)-2,3-Dihydroxy-3-methylbutanoate + NADP+ in the cytosol. Acetohydroxy acid isomeroreductase (EC 1.1.1.86), encoded by NZ_CABKNR010000016_1_362.
- 3-Oxooctanoyl-CoA + CoA => Acetyl-CoA + Hexanoyl-CoA (n-C6:0CoA) in the cytosol. 3-ketoacyl-CoA thiolase (EC 2.3.1.9), no gene assigned.
- 3-Oxododecanoyl-CoA + CoA => Acetyl-CoA + Decanoyl-CoA (n-C10:0CoA) in the cytosol. 3-ketoacyl-CoA thiolase (EC 2.3.1.9), no gene assigned.
- 16 ATP + 16 H2O + 4 Ferredoxin (reduced form 4:2) + Nitrogen => 16 ADP + 6 H+ + H2 + 2 Ammonium + 16 Phosphate + 4 Ferredoxin (oxidized form 4:2) in the cytosol. Nitrogenase, encoded by NZ_CABKNR010000011_1_537 or NZ_CABKNR010000015_1_275.
- D-Fructose => D-Glucose in the cytosol. Xylose isomerase (EC 5.3.1.5), no gene assigned.
- L-Glutamate + Mercaptopyruvate => 2-Oxoglutarate + L-Cysteine in the cytosol. Cysteine transaminase irreversible (EC 2.6.1.3), no gene assigned.
- LL-2,6-Diaminoheptanedioate + 2-Oxoglutarate => L-Glutamate + H+ + H2O + 2,3,4,5-Tetrahydrodipicolinate in the cytosol. LL-diaminopimelate aminotransferase (EC 2.6.1.83), encoded by NZ_CABKNR010000013_1_208.

Genes: NZ_CABKNR010000011_1_853, NZ_CABKNR010000016_1_244, NZ_CABKNR010000013_1_208, NZ_CABKNR010000016_1_188, NZ_CABKNR010000011_1_103, NZ_CABKNR010000016_1_187, NZ_CABKNR010000016_1_362, NZ_CABKNR010000011_1_537, NZ_CABKNR010000015_1_275